Methylglyoxal Metabolism in Pseudomonas nitroreducens NBRC 12694
Subsystem of EMBL GEMs Pseudomonas nitroreducens NBRC 12694, a genome-scale metabolic model of Pseudomonas nitroreducens NBRC 12694. It holds 5 reactions and 8 genes.
The model file names no subsystems; reactions are grouped by the subsystem or pathway that their identifiers have in BiGG, VMH, KEGG or MetaCyc, so a group may be only a fragment of its pathway.

1. Lacaldehyde reductase (R-propane-1,2-diol forming), EC 1.1.1.77
   H+ + D-Lactaldehyde + NADH <-> (R)-Propane-1,2-diol + NAD+  (cytosol)
   Genes: GJV37_RS03900 [WP_024764946_1]

2. Methylglyoxal synthase, EC 4.2.3.3
   Dihydroxyacetone phosphate -> Methylglyoxal + Phosphate  (cytosol)
   Genes: none (spontaneous)

3. Aldose reductase (methylglyoxal), EC 1.1.1.-
   H+ + Methylglyoxal + NADPH -> Acetol + NADP+  (cytosol)
   Genes: GJV37_RS16995 [WP_024765364_1] or WP_037017645.1 or WP_065085221.1

4. Lactoylglutathione lyase, EC 4.4.1.5
   Reduced glutathione + Methylglyoxal -> (R)-S-Lactoylglutathione  (cytosol)
   Genes: gloA [WP_024765405_1] or gloA2 [WP_037006837_1]

5. Hydroxyacylglutathione hydrolase, EC 3.1.2.6
   H2O + (R)-S-Lactoylglutathione -> Reduced glutathione + H+ + D-Lactate  (cytosol)
   Genes: GJV37_RS07455 [WP_024763529_1] or WP_084359088.1